Carnitine shuttle (mitochondrial) in Homo sapiens (part 2 of 3)
Subsystem of ecModel_batch (SysBioChalmers/EnzymeConstrained_humanModels), a genome-scale metabolic model of Homo sapiens. It holds 427 reactions and 6 genes.

reaction | equation | compartment | EC | gene rule | PMID
HMR_2769: HMR 2769 | eicosadienoylcarnitine [mitochondria] + L-carnitine [cytosol] → eicosadienoylcarnitine [cytosol] + L-carnitine [mitochondria] | several | - | SLC25A20 or SLC25A29 or SLC22A4 | -
arm_HMR_2613: (arm) | (9E)-tetradecenoyl-CoA + L-carnitine → pmet_HMR_2613 | mitochondria | - | CRAT or CPT2 | -
HMR_2613No1: (No1) | 7.215e-06 prot_P43155 [extracellular] + pmet_HMR_2613 [mitochondria] → CoA [mitochondria] + tetradecenoylcarnitine(5) [mitochondria] | several | - | CRAT | -
arm_HMR_2613_REV: (reversible) (arm) | CoA + tetradecenoylcarnitine(5) → pmet_HMR_2613_REV | mitochondria | - | CRAT or CPT2 | -
HMR_2613_REVNo1: (reversible) (No1) | 7.215e-06 prot_P43155 [extracellular] + pmet_HMR_2613_REV [mitochondria] → (9E)-tetradecenoyl-CoA [mitochondria] + L-carnitine [mitochondria] | several | - | CRAT | -
arm_HMR_2618: (arm) | (7Z)-tetradecenoyl-CoA + L-carnitine → pmet_HMR_2618 | mitochondria | - | CRAT or CPT2 | -
HMR_2618No1: (No1) | 7.215e-06 prot_P43155 [extracellular] + pmet_HMR_2618 [mitochondria] → CoA [mitochondria] + tetradecenoylcarnitine(7) [mitochondria] | several | - | CRAT | -
arm_HMR_2618_REV: (reversible) (arm) | CoA + tetradecenoylcarnitine(7) → pmet_HMR_2618_REV | mitochondria | - | CRAT or CPT2 | -
HMR_2618_REVNo1: (reversible) (No1) | 7.215e-06 prot_P43155 [extracellular] + pmet_HMR_2618_REV [mitochondria] → (7Z)-tetradecenoyl-CoA [mitochondria] + L-carnitine [mitochondria] | several | - | CRAT | -
arm_HMR_2622: (arm) | 5-tetradecenoyl-CoA + L-carnitine → pmet_HMR_2622 | mitochondria | - | CRAT or CPT2 | -
HMR_2622No1: (No1) | 7.215e-06 prot_P43155 [extracellular] + pmet_HMR_2622 [mitochondria] → CoA [mitochondria] + tetradecenoylcarnitine(9) [mitochondria] | several | - | CRAT | -
arm_HMR_2622_REV: (reversible) (arm) | CoA + tetradecenoylcarnitine(9) → pmet_HMR_2622_REV | mitochondria | - | CRAT or CPT2 | -
HMR_2622_REVNo1: (reversible) (No1) | 7.215e-06 prot_P43155 [extracellular] + pmet_HMR_2622_REV [mitochondria] → 5-tetradecenoyl-CoA [mitochondria] + L-carnitine [mitochondria] | several | - | CRAT | -
arm_HMR_2653: (arm) | 9-heptadecenoyl-CoA + L-carnitine → pmet_HMR_2653 | mitochondria | - | CRAT or CPT2 | -
HMR_2653No1: (No1) | 7.215e-06 prot_P43155 [extracellular] + pmet_HMR_2653 [mitochondria] → CoA [mitochondria] + heptadecenoylcarnitine(8) [mitochondria] | several | - | CRAT | -
arm_HMR_2653_REV: (reversible) (arm) | CoA + heptadecenoylcarnitine(8) → pmet_HMR_2653_REV | mitochondria | - | CRAT or CPT2 | -
HMR_2653_REVNo1: (reversible) (No1) | 7.215e-06 prot_P43155 [extracellular] + pmet_HMR_2653_REV [mitochondria] → 9-heptadecenoyl-CoA [mitochondria] + L-carnitine [mitochondria] | several | - | CRAT | -
arm_HMR_2659: (arm) | (13Z)-octadecenoyl-CoA + L-carnitine → pmet_HMR_2659 | mitochondria | - | CRAT or CPT2 | -
HMR_2659No1: (No1) | 7.215e-06 prot_P43155 [extracellular] + pmet_HMR_2659 [mitochondria] → CoA [mitochondria] + octadecenoylcarnitine(5) [mitochondria] | several | - | CRAT | -
arm_HMR_2659_REV: (reversible) (arm) | CoA + octadecenoylcarnitine(5) → pmet_HMR_2659_REV | mitochondria | - | CRAT or CPT2 | -
HMR_2659_REVNo1: (reversible) (No1) | 7.215e-06 prot_P43155 [extracellular] + pmet_HMR_2659_REV [mitochondria] → (13Z)-octadecenoyl-CoA [mitochondria] + L-carnitine [mitochondria] | several | - | CRAT | -
arm_HMR_2668: (arm) | (9E)-octadecenoyl-CoA + L-carnitine → pmet_HMR_2668 | mitochondria | - | CRAT or CPT2 | -
HMR_2668No1: (No1) | 7.215e-06 prot_P43155 [extracellular] + pmet_HMR_2668 [mitochondria] → (9E)-octadecenoylcarnitine [mitochondria] + CoA [mitochondria] | several | - | CRAT | -
arm_HMR_2668_REV: (reversible) (arm) | (9E)-octadecenoylcarnitine + CoA → pmet_HMR_2668_REV | mitochondria | - | CRAT or CPT2 | -
HMR_2668_REVNo1: (reversible) (No1) | 7.215e-06 prot_P43155 [extracellular] + pmet_HMR_2668_REV [mitochondria] → (9E)-octadecenoyl-CoA [mitochondria] + L-carnitine [mitochondria] | several | - | CRAT | -
arm_HMR_2671: (arm) | (7Z)-octadecenoyl-CoA + L-carnitine → pmet_HMR_2671 | mitochondria | - | CRAT or CPT2 | -
HMR_2671No1: (No1) | 7.215e-06 prot_P43155 [extracellular] + pmet_HMR_2671 [mitochondria] → CoA [mitochondria] + octadecenoylcarnitine(11) [mitochondria] | several | - | CRAT | -
arm_HMR_2671_REV: (reversible) (arm) | CoA + octadecenoylcarnitine(11) → pmet_HMR_2671_REV | mitochondria | - | CRAT or CPT2 | -
HMR_2671_REVNo1: (reversible) (No1) | 7.215e-06 prot_P43155 [extracellular] + pmet_HMR_2671_REV [mitochondria] → (7Z)-octadecenoyl-CoA [mitochondria] + L-carnitine [mitochondria] | several | - | CRAT | -
arm_HMR_2674: (arm) | (6Z,9Z)-octadecadienoyl-CoA + L-carnitine → pmet_HMR_2674 | mitochondria | - | CRAT or CPT2 | -
HMR_2674No1: (No1) | 7.215e-06 prot_P43155 [extracellular] + pmet_HMR_2674 [mitochondria] → (6Z,9Z)-octadecadienoylcarnitine [mitochondria] + CoA [mitochondria] | several | - | CRAT | -
arm_HMR_2674_REV: (reversible) (arm) | (6Z,9Z)-octadecadienoylcarnitine + CoA → pmet_HMR_2674_REV | mitochondria | - | CRAT or CPT2 | -
HMR_2674_REVNo1: (reversible) (No1) | 7.215e-06 prot_P43155 [extracellular] + pmet_HMR_2674_REV [mitochondria] → (6Z,9Z)-octadecadienoyl-CoA [mitochondria] + L-carnitine [mitochondria] | several | - | CRAT | -
arm_HMR_2683: (arm) | (13Z)-eicosenoyl-CoA + L-carnitine → pmet_HMR_2683 | mitochondria | - | CRAT or CPT2 | -
HMR_2683No1: (No1) | 7.215e-06 prot_P43155 [extracellular] + pmet_HMR_2683 [mitochondria] → CoA [mitochondria] + eicosenoylcarnitine(7) [mitochondria] | several | - | CRAT | -
arm_HMR_2683_REV: (reversible) (arm) | CoA + eicosenoylcarnitine(7) → pmet_HMR_2683_REV | mitochondria | - | CRAT or CPT2 | -
HMR_2683_REVNo1: (reversible) (No1) | 7.215e-06 prot_P43155 [extracellular] + pmet_HMR_2683_REV [mitochondria] → (13Z)-eicosenoyl-CoA [mitochondria] + L-carnitine [mitochondria] | several | - | CRAT | -
arm_HMR_2686: (arm) | (11Z)-eicosenoyl-CoA + L-carnitine → pmet_HMR_2686 | mitochondria | - | CRAT or CPT2 | -
HMR_2686No1: (No1) | 7.215e-06 prot_P43155 [extracellular] + pmet_HMR_2686 [mitochondria] → CoA [mitochondria] + eicosenoylcarnitine(9) [mitochondria] | several | - | CRAT | -
arm_HMR_2686_REV: (reversible) (arm) | CoA + eicosenoylcarnitine(9) → pmet_HMR_2686_REV | mitochondria | - | CRAT or CPT2 | -
HMR_2686_REVNo1: (reversible) (No1) | 7.215e-06 prot_P43155 [extracellular] + pmet_HMR_2686_REV [mitochondria] → (11Z)-eicosenoyl-CoA [mitochondria] + L-carnitine [mitochondria] | several | - | CRAT | -
arm_HMR_2689: (arm) | 9-eicosenoyl-CoA + L-carnitine → pmet_HMR_2689 | mitochondria | - | CRAT or CPT2 | -
HMR_2689No1: (No1) | 7.215e-06 prot_P43155 [extracellular] + pmet_HMR_2689 [mitochondria] → CoA [mitochondria] + eicosenoylcarnitine(11) [mitochondria] | several | - | CRAT | -
arm_HMR_2689_REV: (reversible) (arm) | CoA + eicosenoylcarnitine(11) → pmet_HMR_2689_REV | mitochondria | - | CRAT or CPT2 | -
HMR_2689_REVNo1: (reversible) (No1) | 7.215e-06 prot_P43155 [extracellular] + pmet_HMR_2689_REV [mitochondria] → 9-eicosenoyl-CoA [mitochondria] + L-carnitine [mitochondria] | several | - | CRAT | -
arm_HMR_2692: (arm) | (8Z,11Z)-eicosadienoyl-CoA + L-carnitine → pmet_HMR_2692 | mitochondria | - | CRAT or CPT2 | -
HMR_2692No1: (No1) | 7.215e-06 prot_P43155 [extracellular] + pmet_HMR_2692 [mitochondria] → (8Z,11Z)-eicosadienoylcarnitine [mitochondria] + CoA [mitochondria] | several | - | CRAT | -
arm_HMR_2692_REV: (reversible) (arm) | (8Z,11Z)-eicosadienoylcarnitine + CoA → pmet_HMR_2692_REV | mitochondria | - | CRAT or CPT2 | -
HMR_2692_REVNo1: (reversible) (No1) | 7.215e-06 prot_P43155 [extracellular] + pmet_HMR_2692_REV [mitochondria] → (8Z,11Z)-eicosadienoyl-CoA [mitochondria] + L-carnitine [mitochondria] | several | - | CRAT | -
arm_HMR_2697: (arm) | (5Z,8Z,11Z)-eicosatrienoyl-CoA + L-carnitine → pmet_HMR_2697 | mitochondria | - | CRAT or CPT2 | -
HMR_2697No1: (No1) | 7.215e-06 prot_P43155 [extracellular] + pmet_HMR_2697 [mitochondria] → (5Z,8Z,11Z)-eicosatrienoylcarnitine [mitochondria] + CoA [mitochondria] | several | - | CRAT | -
arm_HMR_2697_REV: (reversible) (arm) | (5Z,8Z,11Z)-eicosatrienoylcarnitine + CoA → pmet_HMR_2697_REV | mitochondria | - | CRAT or CPT2 | -
HMR_2697_REVNo1: (reversible) (No1) | 7.215e-06 prot_P43155 [extracellular] + pmet_HMR_2697_REV [mitochondria] → (5Z,8Z,11Z)-eicosatrienoyl-CoA [mitochondria] + L-carnitine [mitochondria] | several | - | CRAT | -
arm_HMR_2707: (arm) | (13Z)-docosenoyl-CoA + L-carnitine → pmet_HMR_2707 | mitochondria | - | CRAT or CPT2 | -
HMR_2707No1: (No1) | 7.215e-06 prot_P43155 [extracellular] + pmet_HMR_2707 [mitochondria] → CoA [mitochondria] + docosenoylcarnitine [mitochondria] | several | - | CRAT | -
arm_HMR_2707_REV: (reversible) (arm) | CoA + docosenoylcarnitine → pmet_HMR_2707_REV | mitochondria | - | CRAT or CPT2 | -
HMR_2707_REVNo1: (reversible) (No1) | 7.215e-06 prot_P43155 [extracellular] + pmet_HMR_2707_REV [mitochondria] → (13Z)-docosenoyl-CoA [mitochondria] + L-carnitine [mitochondria] | several | - | CRAT | -
arm_HMR_2710: (arm) | (11Z)-docosenoyl-CoA + L-carnitine → pmet_HMR_2710 | mitochondria | - | CRAT or CPT2 | -
HMR_2710No1: (No1) | 7.215e-06 prot_P43155 [extracellular] + pmet_HMR_2710 [mitochondria] → CoA [mitochondria] + docosenoylcarnitine(11) [mitochondria] | several | - | CRAT | -
arm_HMR_2710_REV: (reversible) (arm) | CoA + docosenoylcarnitine(11) → pmet_HMR_2710_REV | mitochondria | - | CRAT or CPT2 | -
HMR_2710_REVNo1: (reversible) (No1) | 7.215e-06 prot_P43155 [extracellular] + pmet_HMR_2710_REV [mitochondria] → (11Z)-docosenoyl-CoA [mitochondria] + L-carnitine [mitochondria] | several | - | CRAT | -
arm_HMR_2716: (arm) | (6Z,9Z,12Z,15Z)-octadecatetraenoyl-CoA + L-carnitine → pmet_HMR_2716 | mitochondria | - | CRAT or CPT2 | -
HMR_2716No1: (No1) | 7.215e-06 prot_P43155 [extracellular] + pmet_HMR_2716 [mitochondria] → (6Z,9Z,12Z,15Z)-octadecatetraenoylcarnitine [mitochondria] + CoA [mitochondria] | several | - | CRAT | -
arm_HMR_2716_REV: (reversible) (arm) | (6Z,9Z,12Z,15Z)-octadecatetraenoylcarnitine + CoA → pmet_HMR_2716_REV | mitochondria | - | CRAT or CPT2 | -
HMR_2716_REVNo1: (reversible) (No1) | 7.215e-06 prot_P43155 [extracellular] + pmet_HMR_2716_REV [mitochondria] → (6Z,9Z,12Z,15Z)-octadecatetraenoyl-CoA [mitochondria] + L-carnitine [mitochondria] | several | - | CRAT | -
arm_HMR_2719: (arm) | (8Z,11Z,14Z,17Z)-eicosatetraenoyl-CoA + L-carnitine → pmet_HMR_2719 | mitochondria | - | CRAT or CPT2 | -
HMR_2719No1: (No1) | 7.215e-06 prot_P43155 [extracellular] + pmet_HMR_2719 [mitochondria] → (8Z,11Z,14Z,17Z)-eicosatetraenoylcarnitine [mitochondria] + CoA [mitochondria] | several | - | CRAT | -
arm_HMR_2719_REV: (reversible) (arm) | (8Z,11Z,14Z,17Z)-eicosatetraenoylcarnitine + CoA → pmet_HMR_2719_REV | mitochondria | - | CRAT or CPT2 | -
HMR_2719_REVNo1: (reversible) (No1) | 7.215e-06 prot_P43155 [extracellular] + pmet_HMR_2719_REV [mitochondria] → (8Z,11Z,14Z,17Z)-eicosatetraenoyl-CoA [mitochondria] + L-carnitine [mitochondria] | several | - | CRAT | -
arm_HMR_2724: (arm) | (5Z,8Z,11Z,14Z,17Z)-eicosapentaenoyl-CoA + L-carnitine → pmet_HMR_2724 | mitochondria | - | CRAT or CPT2 | -
HMR_2724No1: (No1) | 7.215e-06 prot_P43155 [extracellular] + pmet_HMR_2724 [mitochondria] → (5Z,8Z,11Z,14Z,17Z)-eicosapentaenoylcarnitine [mitochondria] + CoA [mitochondria] | several | - | CRAT | -
arm_HMR_2724_REV: (reversible) (arm) | (5Z,8Z,11Z,14Z,17Z)-eicosapentaenoylcarnitine + CoA → pmet_HMR_2724_REV | mitochondria | - | CRAT or CPT2 | -
HMR_2724_REVNo1: (reversible) (No1) | 7.215e-06 prot_P43155 [extracellular] + pmet_HMR_2724_REV [mitochondria] → (5Z,8Z,11Z,14Z,17Z)-eicosapentaenoyl-CoA [mitochondria] + L-carnitine [mitochondria] | several | - | CRAT | -
arm_HMR_2729: (arm) | (7Z,10Z,13Z,16Z,19Z)-docosapentaenoyl-CoA + L-carnitine → pmet_HMR_2729 | mitochondria | - | CRAT or CPT2 | -
HMR_2729No1: (No1) | 7.215e-06 prot_P43155 [extracellular] + pmet_HMR_2729 [mitochondria] → (7Z,10Z,13Z,16Z,19Z)-docosapentaenoylcarnitine [mitochondria] + CoA [mitochondria] | several | - | CRAT | -
arm_HMR_2729_REV: (reversible) (arm) | (7Z,10Z,13Z,16Z,19Z)-docosapentaenoylcarnitine + CoA → pmet_HMR_2729_REV | mitochondria | - | CRAT or CPT2 | -
HMR_2729_REVNo1: (reversible) (No1) | 7.215e-06 prot_P43155 [extracellular] + pmet_HMR_2729_REV [mitochondria] → (7Z,10Z,13Z,16Z,19Z)-docosapentaenoyl-CoA [mitochondria] + L-carnitine [mitochondria] | several | - | CRAT | -
arm_HMR_2732: (arm) | (4Z,7Z,10Z,13Z,16Z,19Z)-docosahexaenoyl-CoA + L-carnitine → pmet_HMR_2732 | mitochondria | - | CRAT or CPT2 | -
HMR_2732No1: (No1) | 7.215e-06 prot_P43155 [extracellular] + pmet_HMR_2732 [mitochondria] → CoA [mitochondria] + docosahexaenoylcarnitine [mitochondria] | several | - | CRAT | -
arm_HMR_2732_REV: (reversible) (arm) | CoA + docosahexaenoylcarnitine → pmet_HMR_2732_REV | mitochondria | - | CRAT or CPT2 | -
HMR_2732_REVNo1: (reversible) (No1) | 7.215e-06 prot_P43155 [extracellular] + pmet_HMR_2732_REV [mitochondria] → (4Z,7Z,10Z,13Z,16Z,19Z)-docosahexaenoyl-CoA [mitochondria] + L-carnitine [mitochondria] | several | - | CRAT | -
arm_HMR_2735: (arm) | (11Z,14Z,17Z)-eicosatrienoyl-CoA + L-carnitine → pmet_HMR_2735 | mitochondria | - | CRAT or CPT2 | -
HMR_2735No1: (No1) | 7.215e-06 prot_P43155 [extracellular] + pmet_HMR_2735 [mitochondria] → (11Z,14Z,17Z)-eicosatrienoylcarnitine [mitochondria] + CoA [mitochondria] | several | - | CRAT | -
arm_HMR_2735_REV: (reversible) (arm) | (11Z,14Z,17Z)-eicosatrienoylcarnitine + CoA → pmet_HMR_2735_REV | mitochondria | - | CRAT or CPT2 | -
HMR_2735_REVNo1: (reversible) (No1) | 7.215e-06 prot_P43155 [extracellular] + pmet_HMR_2735_REV [mitochondria] → (11Z,14Z,17Z)-eicosatrienoyl-CoA [mitochondria] + L-carnitine [mitochondria] | several | - | CRAT | -
arm_HMR_2738: (arm) | 13,16,19-docosatrienoyl-CoA + L-carnitine → pmet_HMR_2738 | mitochondria | - | CRAT or CPT2 | -
HMR_2738No1: (No1) | 7.215e-06 prot_P43155 [extracellular] + pmet_HMR_2738 [mitochondria] → 13,16,19-docosatrienoylcarnitine [mitochondria] + CoA [mitochondria] | several | - | CRAT | -
arm_HMR_2738_REV: (reversible) (arm) | 13,16,19-docosatrienoylcarnitine + CoA → pmet_HMR_2738_REV | mitochondria | - | CRAT or CPT2 | -
HMR_2738_REVNo1: (reversible) (No1) | 7.215e-06 prot_P43155 [extracellular] + pmet_HMR_2738_REV [mitochondria] → 13,16,19-docosatrienoyl-CoA [mitochondria] + L-carnitine [mitochondria] | several | - | CRAT | -
arm_HMR_2741: (arm) | 10,13,16,19-docosatetraenoyl-CoA + L-carnitine → pmet_HMR_2741 | mitochondria | - | CRAT or CPT2 | -
HMR_2741No1: (No1) | 7.215e-06 prot_P43155 [extracellular] + pmet_HMR_2741 [mitochondria] → 10,13,16,19-docosatetraenoylcarnitine [mitochondria] + CoA [mitochondria] | several | - | CRAT | -
arm_HMR_2741_REV: (reversible) (arm) | 10,13,16,19-docosatetraenoylcarnitine + CoA → pmet_HMR_2741_REV | mitochondria | - | CRAT or CPT2 | -
HMR_2741_REVNo1: (reversible) (No1) | 7.215e-06 prot_P43155 [extracellular] + pmet_HMR_2741_REV [mitochondria] → 10,13,16,19-docosatetraenoyl-CoA [mitochondria] + L-carnitine [mitochondria] | several | - | CRAT | -
arm_HMR_2761: (arm) | (7Z,10Z,13Z,16Z)-docosatetraenoyl-CoA + L-carnitine → pmet_HMR_2761 | mitochondria | - | CRAT or CPT2 | -
HMR_2761No1: (No1) | 7.215e-06 prot_P43155 [extracellular] + pmet_HMR_2761 [mitochondria] → CoA [mitochondria] + ocosatetraenoylcarnitine [mitochondria] | several | - | CRAT | -
arm_HMR_2761_REV: (reversible) (arm) | CoA + ocosatetraenoylcarnitine → pmet_HMR_2761_REV | mitochondria | - | CRAT or CPT2 | -
HMR_2761_REVNo1: (reversible) (No1) | 7.215e-06 prot_P43155 [extracellular] + pmet_HMR_2761_REV [mitochondria] → (7Z,10Z,13Z,16Z)-docosatetraenoyl-CoA [mitochondria] + L-carnitine [mitochondria] | several | - | CRAT | -
arm_HMR_2766: (arm) | (4Z,7Z,10Z,13Z,16Z)-docosapentaenoyl-CoA + L-carnitine → pmet_HMR_2766 | mitochondria | - | CRAT or CPT2 | -
HMR_2766No1: (No1) | 7.215e-06 prot_P43155 [extracellular] + pmet_HMR_2766 [mitochondria] → (4Z,7Z,10Z,13Z,16Z)-docosapentaenoylcarnitine [mitochondria] + CoA [mitochondria] | several | - | CRAT | -
arm_HMR_2766_REV: (reversible) (arm) | (4Z,7Z,10Z,13Z,16Z)-docosapentaenoylcarnitine + CoA → pmet_HMR_2766_REV | mitochondria | - | CRAT or CPT2 | -
HMR_2766_REVNo1: (reversible) (No1) | 7.215e-06 prot_P43155 [extracellular] + pmet_HMR_2766_REV [mitochondria] → (4Z,7Z,10Z,13Z,16Z)-docosapentaenoyl-CoA [mitochondria] + L-carnitine [mitochondria] | several | - | CRAT | -
arm_HMR_2770: (arm) | (11Z,14Z)-eicosadienoyl-CoA + L-carnitine → pmet_HMR_2770 | mitochondria | - | CRAT or CPT2 | -
HMR_2770No1: (No1) | 7.215e-06 prot_P43155 [extracellular] + pmet_HMR_2770 [mitochondria] → CoA [mitochondria] + eicosadienoylcarnitine [mitochondria] | several | - | CRAT | -
arm_HMR_2770_REV: (reversible) (arm) | CoA + eicosadienoylcarnitine → pmet_HMR_2770_REV | mitochondria | - | CRAT or CPT2 | -
HMR_2770_REVNo1: (reversible) (No1) | 7.215e-06 prot_P43155 [extracellular] + pmet_HMR_2770_REV [mitochondria] → (11Z,14Z)-eicosadienoyl-CoA [mitochondria] + L-carnitine [mitochondria] | several | - | CRAT | -
arm_HMR_2773: (arm) | (13Z,16Z)-docosadienoyl-CoA + L-carnitine → pmet_HMR_2773 | mitochondria | - | CRAT or CPT2 | -
HMR_2773No1: (No1) | 7.215e-06 prot_P43155 [extracellular] + pmet_HMR_2773 [mitochondria] → (13Z,16Z)-docosadienoylcarnitine [mitochondria] + CoA [mitochondria] + H+ [mitochondria] | several | - | CRAT | -
arm_HMR_2773_REV: (reversible) (arm) | (13Z,16Z)-docosadienoylcarnitine + CoA + H+ → pmet_HMR_2773_REV | mitochondria | - | CRAT or CPT2 | -
HMR_2773_REVNo1: (reversible) (No1) | 7.215e-06 prot_P43155 [extracellular] + pmet_HMR_2773_REV [mitochondria] → (13Z,16Z)-docosadienoyl-CoA [mitochondria] + L-carnitine [mitochondria] | several | - | CRAT | -
arm_HMR_2776: (arm) | 10,13,16-docosatrienoyl-CoA + L-carnitine → pmet_HMR_2776 | mitochondria | - | CRAT or CPT2 | -
HMR_2776No1: (No1) | 7.215e-06 prot_P43155 [extracellular] + pmet_HMR_2776 [mitochondria] → 10,13,16-docosatrienoylcarnitine [mitochondria] + CoA [mitochondria] | several | - | CRAT | -
arm_HMR_2776_REV: (reversible) (arm) | 10,13,16-docosatrienoylcarnitine + CoA → pmet_HMR_2776_REV | mitochondria | - | CRAT or CPT2 | -
HMR_2776_REVNo1: (reversible) (No1) | 7.215e-06 prot_P43155 [extracellular] + pmet_HMR_2776_REV [mitochondria] → 10,13,16-docosatrienoyl-CoA [mitochondria] + L-carnitine [mitochondria] | several | - | CRAT | -
arm_HMR_0161_REV: (reversible) (arm) | butyryl-CoA + L-carnitine → pmet_HMR_0161_REV | mitochondria | - | CRAT or CPT2 | -
HMR_0161_REVNo1: (reversible) (No1) | 7.215e-06 prot_P43155 [extracellular] + pmet_HMR_0161_REV [mitochondria] → CoA [mitochondria] + O-butanoylcarnitine [mitochondria] | several | - | CRAT | -
arm_HMR_0161: (arm) | CoA + O-butanoylcarnitine → pmet_HMR_0161 | mitochondria | - | CRAT or CPT2 | -
HMR_0161No1: (No1) | pmet_HMR_0161 [mitochondria] + 7.215e-06 prot_P43155 [extracellular] → butyryl-CoA [mitochondria] + L-carnitine [mitochondria] | several | - | CRAT | -
HMR_0163_REVNo1: (reversible) (No1) | L-carnitine [mitochondria] + octanoyl-CoA [mitochondria] + 0.00075689 prot_Q9UKG9 [extracellular] → CoA [mitochondria] + L-octanoylcarnitine [mitochondria] | several | - | CROT | -
HMR_0162_REV: (reversible) | L-carnitine [cytosol] + L-octanoylcarnitine [mitochondria] → L-carnitine [mitochondria] + L-octanoylcarnitine [cytosol] | several | - | SLC25A20 | -
arm_HMR_2593_REV: (reversible) (arm) | acetyl-CoA + L-carnitine → pmet_HMR_2593_REV | mitochondria | - | CRAT or CPT2 | -
HMR_2593_REVNo1: (reversible) (No1) | 7.215e-06 prot_P43155 [extracellular] + pmet_HMR_2593_REV [mitochondria] → CoA [mitochondria] + O-acetylcarnitine [mitochondria] | several | - | CRAT | -
arm_HMR_2593: (arm) | CoA + O-acetylcarnitine → pmet_HMR_2593 | mitochondria | - | CRAT or CPT2 | -
HMR_2593No1: (No1) | 7.215e-06 prot_P43155 [extracellular] + pmet_HMR_2593 [mitochondria] → acetyl-CoA [mitochondria] + L-carnitine [mitochondria] | several | - | CRAT | -
arm_HMR_2598_REV: (reversible) (arm) | L-carnitine + propanoyl-CoA → pmet_HMR_2598_REV | mitochondria | - | CRAT or CPT2 | -
HMR_2598_REVNo1: (reversible) (No1) | 7.215e-06 prot_P43155 [extracellular] + pmet_HMR_2598_REV [mitochondria] → CoA [mitochondria] + O-propanoylcarnitine [mitochondria] | several | - | CRAT | -
arm_HMR_2598: (arm) | CoA + O-propanoylcarnitine → pmet_HMR_2598 | mitochondria | - | CRAT or CPT2 | -
HMR_2598No1: (No1) | 7.215e-06 prot_P43155 [extracellular] + pmet_HMR_2598 [mitochondria] → L-carnitine [mitochondria] + propanoyl-CoA [mitochondria] | several | - | CRAT | -
arm_HMR_2601_REV: (reversible) (arm) | L-carnitine + malonyl-CoA → pmet_HMR_2601_REV | mitochondria | - | CRAT or CPT2 | -
HMR_2601_REVNo1: (reversible) (No1) | 7.215e-06 prot_P43155 [extracellular] + pmet_HMR_2601_REV [mitochondria] → CoA [mitochondria] + malonyl-carnitin [mitochondria] | several | - | CRAT | -
arm_HMR_2601: (arm) | CoA + malonyl-carnitin → pmet_HMR_2601 | mitochondria | - | CRAT or CPT2 | -
HMR_2601No1: (No1) | 7.215e-06 prot_P43155 [extracellular] + pmet_HMR_2601 [mitochondria] → L-carnitine [mitochondria] + malonyl-CoA [mitochondria] | several | - | CRAT | -
arm_HMR_2607_REV: (reversible) (arm) | L-carnitine + tridecanoyl-CoA → pmet_HMR_2607_REV | mitochondria | - | CRAT or CPT2 | -
HMR_2607_REVNo1: (reversible) (No1) | 7.215e-06 prot_P43155 [extracellular] + pmet_HMR_2607_REV [mitochondria] → CoA [mitochondria] + tridecanoylcarnitine [mitochondria] | several | - | CRAT | -
arm_HMR_2607: (arm) | CoA + tridecanoylcarnitine → pmet_HMR_2607 | mitochondria | - | CRAT or CPT2 | -
HMR_2607No1: (No1) | 7.215e-06 prot_P43155 [extracellular] + pmet_HMR_2607 [mitochondria] → L-carnitine [mitochondria] + tridecanoyl-CoA [mitochondria] | several | - | CRAT | -
arm_HMR_2610_REV: (reversible) (arm) | L-carnitine + myristoyl-CoA → pmet_HMR_2610_REV | mitochondria | - | CRAT or CPT2 | -
HMR_2610_REVNo1: (reversible) (No1) | 7.215e-06 prot_P43155 [extracellular] + pmet_HMR_2610_REV [mitochondria] → CoA [mitochondria] + tetradecanoylcarnitine [mitochondria] | several | - | CRAT | -
arm_HMR_2610: (arm) | CoA + tetradecanoylcarnitine → pmet_HMR_2610 | mitochondria | - | CRAT or CPT2 | -
HMR_2610No1: (No1) | 7.215e-06 prot_P43155 [extracellular] + pmet_HMR_2610 [mitochondria] → L-carnitine [mitochondria] + myristoyl-CoA [mitochondria] | several | - | CRAT | -
arm_HMR_2625_REV: (reversible) (arm) | L-carnitine + pentadecanoyl-CoA → pmet_HMR_2625_REV | mitochondria | - | CRAT or CPT2 | -
HMR_2625_REVNo1: (reversible) (No1) | 7.215e-06 prot_P43155 [extracellular] + pmet_HMR_2625_REV [mitochondria] → CoA [mitochondria] + pentadecanoylcarnitine [mitochondria] | several | - | CRAT | -
arm_HMR_2625: (arm) | CoA + pentadecanoylcarnitine → pmet_HMR_2625 | mitochondria | - | CRAT or CPT2 | -
HMR_2625No1: (No1) | 7.215e-06 prot_P43155 [extracellular] + pmet_HMR_2625 [mitochondria] → L-carnitine [mitochondria] + pentadecanoyl-CoA [mitochondria] | several | - | CRAT | -
arm_HMR_2630_REV: (reversible) (arm) | L-carnitine + palmitoyl-CoA → pmet_HMR_2630_REV | mitochondria | - | CRAT or CPT2 | -
HMR_2630_REVNo1: (reversible) (No1) | 7.215e-06 prot_P43155 [extracellular] + pmet_HMR_2630_REV [mitochondria] → CoA [mitochondria] + L-palmitoylcarnitine [mitochondria] | several | - | CRAT | -
arm_HMR_2630: (arm) | CoA + L-palmitoylcarnitine → pmet_HMR_2630 | mitochondria | - | CRAT or CPT2 | -
HMR_2630No1: (No1) | 7.215e-06 prot_P43155 [extracellular] + pmet_HMR_2630 [mitochondria] → L-carnitine [mitochondria] + palmitoyl-CoA [mitochondria] | several | - | CRAT | -
arm_HMR_2640_REV: (reversible) (arm) | L-carnitine + palmitoleoyl-CoA → pmet_HMR_2640_REV | mitochondria | - | CRAT or CPT2 | -
HMR_2640_REVNo1: (reversible) (No1) | 7.215e-06 prot_P43155 [extracellular] + pmet_HMR_2640_REV [mitochondria] → CoA [mitochondria] + palmitoleoyl-carnitine [mitochondria] | several | - | CRAT | -
arm_HMR_2640: (arm) | CoA + palmitoleoyl-carnitine → pmet_HMR_2640 | mitochondria | - | CRAT or CPT2 | -
HMR_2640No1: (No1) | 7.215e-06 prot_P43155 [extracellular] + pmet_HMR_2640 [mitochondria] → L-carnitine [mitochondria] + palmitoleoyl-CoA [mitochondria] | several | - | CRAT | -
arm_HMR_2656_REV: (reversible) (arm) | L-carnitine + stearoyl-CoA → pmet_HMR_2656_REV | mitochondria | - | CRAT or CPT2 | -
HMR_2656_REVNo1: (reversible) (No1) | 7.215e-06 prot_P43155 [extracellular] + pmet_HMR_2656_REV [mitochondria] → CoA [mitochondria] + stearoylcarnitine [mitochondria] | several | - | CRAT | -
arm_HMR_2656: (arm) | CoA + stearoylcarnitine → pmet_HMR_2656 | mitochondria | - | CRAT or CPT2 | -
HMR_2656No1: (No1) | 7.215e-06 prot_P43155 [extracellular] + pmet_HMR_2656 [mitochondria] → L-carnitine [mitochondria] + stearoyl-CoA [mitochondria] | several | - | CRAT | -
arm_HMR_2662_REV: (reversible) (arm) | cis-vaccenoyl-CoA + L-carnitine → pmet_HMR_2662_REV | mitochondria | - | CRAT or CPT2 | -
HMR_2662_REVNo1: (reversible) (No1) | 7.215e-06 prot_P43155 [extracellular] + pmet_HMR_2662_REV [mitochondria] → CoA [mitochondria] + octadecenoylcarnitine(7) [mitochondria] | several | - | CRAT | -
arm_HMR_2662: (arm) | CoA + octadecenoylcarnitine(7) → pmet_HMR_2662 | mitochondria | - | CRAT or CPT2 | -
HMR_2662No1: (No1) | 7.215e-06 prot_P43155 [extracellular] + pmet_HMR_2662 [mitochondria] → cis-vaccenoyl-CoA [mitochondria] + L-carnitine [mitochondria] | several | - | CRAT | -
arm_HMR_2665_REV: (reversible) (arm) | L-carnitine + oleoyl-CoA → pmet_HMR_2665_REV | mitochondria | - | CRAT or CPT2 | -